Arachidonic acid metabolism in Bacteroides xylanisolvens XB1A
Subsystem of Path2Models BMID000000142108, a genome-scale metabolic model of Bacteroides xylanisolvens XB1A. It holds 2 reactions and 1 gene.
The model assigns no subsystems; reactions are grouped by the KEGG pathway of their KEGG reaction, so a group may be only a fragment of its pathway. Arrows are two-way because the pipeline did not curate directions.

1. Glutathione: 15-HPETE oxidoreductase, EC 1.11.1.9
   15(S)-HPETE(1-) + 2 glutathione <-> glutathione disulfide(2-) + H2O + 15(S)-HETE(1-)  (intracellular)
   Genes: BXY_30850

2. Glutathione: 5-HPETE oxidoreductase, EC 1.11.1.9
   2 glutathione + 5(S)-HPTE <-> glutathione disulfide(2-) + H2O + 5-hydroxy-6E,8Z,11Z,14Z-icosatetraenoate  (intracellular)
   Genes: BXY_30850